Reactions with no subsystem in Homo sapiens (part 2 of 2)
Subsystem of biomass (sysbiolux/ISB705MetabolicNetworkModeling), a genome-scale metabolic model of Homo sapiens. It holds 427 reactions and 5 genes.

- Ganglioside GA1 (d18:1/12:0) [extracellular space] ⇌ Ganglioside GA1 (d18:1/12:0) [csf]. Brain EX ga1 hs(e) [csf], no gene assigned.
- Ganglioside Gm1 [extracellular space] ⇌ Ganglioside Gm1 [csf]. Brain EX gm1 hs(e) [csf], no gene assigned.
- D-Glucose [csf] → D-Glucose [extracellular space]. Brain EX glc D(e) [csf], no gene assigned.
- "Cholic acid-24glucuronide, CA-24G" [extracellular space] ⇌ "Cholic acid-24glucuronide, CA-24G" [csf]. Brain EX ca24g(e) [csf], no gene assigned.
- "Chenodeoxycholic acid-24glucuronide, CDCA-24G" [extracellular space] ⇌ "Chenodeoxycholic acid-24glucuronide, CDCA-24G" [csf]. Brain EX cdca24g(e) [csf], no gene assigned.
- "Chenodeoxycholic acid-3glucuronide, CDCA-3G" [extracellular space] ⇌ "Chenodeoxycholic acid-3glucuronide, CDCA-3G" [csf]. Brain EX cdca3g(e) [csf], no gene assigned.
- "Deoxycholic acid-24glucuronide, CDA-24G" [extracellular space] ⇌ "Deoxycholic acid-24glucuronide, CDA-24G" [csf]. Brain EX dca24g(e) [csf], no gene assigned.
- Deoxycholic acid 3-glucuronide [extracellular space] ⇌ Deoxycholic acid 3-glucuronide [csf]. Brain EX dca3g(e) [csf], no gene assigned.
- "Hyocholic acid-24glucuronide, HCA-24G" [extracellular space] ⇌ "Hyocholic acid-24glucuronide, HCA-24G" [csf]. Brain EX hca24g(e) [csf], no gene assigned.
- "Hyocholic acid-6glucuronide, HCA-6G" [extracellular space] ⇌ "Hyocholic acid-6glucuronide, HCA-6G" [csf]. Brain EX hca6g(e) [csf], no gene assigned.
- Hyocholic acid [extracellular space] ⇌ Hyocholic acid [csf]. Brain EX hyochol(e) [csf], no gene assigned.
- Caproate (6:0) [extracellular space] ⇌ Caproate (6:0) [csf]. Brain EX caproic(e) [csf], no gene assigned.
- "Alpha-D-Glucose 1,6-bisphosphate" [extracellular space] ⇌ "Alpha-D-Glucose 1,6-bisphosphate" [csf]. Brain EX M01966(e) [csf], no gene assigned.
- 2-Hydroxybutyric acid [extracellular space] ⇌ 2-Hydroxybutyric acid [csf]. Brain EX 2hb(e) [csf], no gene assigned.
- 5-Methyltetrahydrofolic acid [extracellular space] ⇌ 5-Methyltetrahydrofolic acid [csf]. Brain EX 5mthf(e) [csf], no gene assigned.
- Epinephrine [extracellular space] ⇌ Epinephrine [csf]. Brain EX adrnl(e) [csf], no gene assigned.
- Androsterone [extracellular space] ⇌ Androsterone [csf]. Brain EX andrstrn(e) [csf], no gene assigned.
- D-Aspartate [extracellular space] ⇌ D-Aspartate [csf]. Brain EX asp D(e) [csf], no gene assigned.
- B-Carotene [extracellular space] ⇌ B-Carotene [csf]. Brain EX caro(e) [csf], no gene assigned.
- Docosahexaenoic acid [extracellular space] ⇌ Docosahexaenoic acid [csf]. Brain EX crvnc(e) [csf], no gene assigned.
- Dehydroepiandrosterone sulfate [extracellular space] ⇌ Dehydroepiandrosterone sulfate [csf]. Brain EX dheas(e) [csf], no gene assigned.
- Dopamine [extracellular space] ⇌ Dopamine [csf]. Brain EX dopa(e) [csf], no gene assigned.
- Glutathione [extracellular space] ⇌ Glutathione [csf]. Brain EX gthrd(e) [csf], no gene assigned.
- Leukotriene A4 [extracellular space] ⇌ Leukotriene A4 [csf]. Brain EX leuktrA4(e) [csf], no gene assigned.
- Caprylic acid [extracellular space] ⇌ Caprylic acid [csf]. Brain EX octa(e) [csf], no gene assigned.
- Phytanic acid [extracellular space] ⇌ Phytanic acid [csf]. Brain EX phyt(e) [csf], no gene assigned.
- Fatty Acid Retinol [extracellular space] ⇌ Fatty Acid Retinol [csf]. Brain EX retfa(e) [csf], no gene assigned.
- All-trans-retinoic acid [extracellular space] ⇌ All-trans-retinoic acid [csf]. Brain EX retn(e) [csf], no gene assigned.
- Sphinganine 1-phosphate [extracellular space] ⇌ Sphinganine 1-phosphate [csf]. Brain EX sph1p(e) [csf], no gene assigned.
- Serotonin [extracellular space] ⇌ Serotonin [csf]. Brain EX srtn(e) [csf], no gene assigned.
- Vaccenic acid [extracellular space] ⇌ Vaccenic acid [csf]. Brain EX vacc(e) [csf], no gene assigned.
- Dihydroxyacetone [extracellular space] ⇌ Dihydroxyacetone [csf]. Brain EX dha(e) [csf], no gene assigned.
- Dihydroxyacetone phosphate [extracellular space] ⇌ Dihydroxyacetone phosphate [csf]. Brain EX dhap(e) [csf], no gene assigned.
- Xanthurenic acid [extracellular space] ⇌ Xanthurenic acid [csf]. Brain EX C02470(e) [csf], no gene assigned.
- Lithocholic acid [extracellular space] ⇌ Lithocholic acid [csf]. Brain EX HC02191(e) [csf], no gene assigned.
- Prostaglandin A2 [extracellular space] ⇌ Prostaglandin A2 [csf]. Brain EX HC02203(e) [csf], no gene assigned.
- Neuromedin N [extracellular space] ⇌ Neuromedin N [csf]. Brain EX CE5797(e) [csf], no gene assigned.
- Neuromedin N (1-4) [extracellular space] ⇌ Neuromedin N (1-4) [csf]. Brain EX CE5798(e) [csf], no gene assigned.
- N-Acylsphingosine [extracellular space] ⇌ N-Acylsphingosine [csf]. Brain EX crm hs(e) [csf], no gene assigned.
- Ureidopropionic acid [extracellular space] ⇌ Ureidopropionic acid [csf]. Brain EX cala(e) [csf], no gene assigned.
- Phosphorylcholine [extracellular space] ⇌ Phosphorylcholine [csf]. Brain EX cholp(e) [csf], no gene assigned.
- dCMP [extracellular space] ⇌ dCMP [csf]. Brain EX dcmp(e) [csf], no gene assigned.
- Isocitric acid [extracellular space] ⇌ Isocitric acid [csf]. Brain EX icit(e) [csf], no gene assigned.
- S-Adenosylmethionine [extracellular space] ⇌ S-Adenosylmethionine [csf]. Brain EX amet(e) [csf], no gene assigned.
- 6-Keto-prostaglandin F1a [extracellular space] ⇌ 6-Keto-prostaglandin F1a [csf]. Brain EX CE0955(e) [csf], no gene assigned.
- "15S-hydroxy-5Z,8Z,11Z,13E,17Z-eicosapentaenoic acid" [extracellular space] ⇌ "15S-hydroxy-5Z,8Z,11Z,13E,17Z-eicosapentaenoic acid" [csf]. Brain EX CE7082(e) [csf], no gene assigned.
- "Sm (D18:0/24:0), Sphingomyelin" [extracellular space] ⇌ "Sm (D18:0/24:0), Sphingomyelin" [csf]. Brain EX sphmyln1824 hs(e) [csf], no gene assigned.
- "N6,N6,N6-Trimethyl-L-lysine" [extracellular space] ⇌ "N6,N6,N6-Trimethyl-L-lysine" [csf]. Brain EX tmlys(e) [csf], no gene assigned.
- Benzoic acid [extracellular space] ⇌ Benzoic acid [csf]. Brain EX bz(e) [csf], no gene assigned.
- L-Homocystine [extracellular space] ⇌ L-Homocystine [csf]. Brain EX Lhcystin(e) [csf], no gene assigned.
- De-Fuc Form Of Pa6 (Wo Peptide Linkage) [extracellular space] ⇌ De-Fuc Form Of Pa6 (Wo Peptide Linkage) [csf]. Brain EX s2l2n2m2m(e) [csf], no gene assigned.
- N-Acetylneuraminic acid [extracellular space] ⇌ N-Acetylneuraminic acid [csf]. Brain EX acnam(e) [csf], no gene assigned.
- Cytidine [extracellular space] ⇌ Cytidine [csf]. Brain EX cytd(e) [csf], no gene assigned.
- Deoxyadenosine [extracellular space] ⇌ Deoxyadenosine [csf]. Brain EX dad 2(e) [csf], no gene assigned.
- Deoxyguanosine [extracellular space] ⇌ Deoxyguanosine [csf]. Brain EX dgsn(e) [csf], no gene assigned.
- H2O [extracellular space] ⇌ H2O [csf]. Brain EX h2o(e) [csf], no gene assigned.
- Potassium [extracellular space] ⇌ Potassium [csf]. Brain EX k(e) [csf], no gene assigned.
- L-Leucine [extracellular space] ⇌ L-Leucine [csf]. Brain EX leu L(e) [csf], no gene assigned.
- Ornithine [extracellular space] ⇌ Ornithine [csf]. Brain EX orn(e) [csf], no gene assigned.
- Phosphate [extracellular space] ⇌ Phosphate [csf]. Brain EX pi(e) [csf], no gene assigned.
- Riboflavin [extracellular space] ⇌ Riboflavin [csf]. Brain EX ribflv(e) [csf], no gene assigned.
- L-Cysteine [extracellular space] ⇌ L-Cysteine [csf]. Brain EX cys L(e) [csf], no gene assigned.
- Xanthine [extracellular space] ⇌ Xanthine [csf]. Brain EX xan(e) [csf], no gene assigned.
- Pyridoxamine [extracellular space] ⇌ Pyridoxamine [csf]. Brain EX pydam(e) [csf], no gene assigned.
- Propionic acid [extracellular space] ⇌ Propionic acid [csf]. Brain EX ppa(e) [csf], no gene assigned.
- Ecgonine methyl ester [extracellular space] ⇌ Ecgonine methyl ester [csf]. Brain EX egme(e) [csf], no gene assigned.
- Propylene glycol [extracellular space] ⇌ Propylene glycol [csf]. Brain EX 12ppd R(e) [csf], no gene assigned.
- L-Threo-2-pentulose [extracellular space] ⇌ L-Threo-2-pentulose [csf]. Brain EX xylu L(e) [csf], no gene assigned.
- D-Xylulose [extracellular space] ⇌ D-Xylulose [csf]. Brain EX xylu D(e) [csf], no gene assigned.
- Sphingosine [extracellular space] ⇌ Sphingosine [csf]. Brain EX sphings(e) [csf], no gene assigned.
- Pristanic acid [extracellular space] ⇌ Pristanic acid [csf]. Brain EX prist(e) [csf], no gene assigned.
- Cocaine [extracellular space] ⇌ Cocaine [csf]. Brain EX coke(e) [csf], no gene assigned.
- "Lithocholic acid-24glucuronide, CDCA-24G" [extracellular space] ⇌ "Lithocholic acid-24glucuronide, CDCA-24G" [csf]. Brain EX lca24g(e) [csf], no gene assigned.
- "Lithocholic acid-3glucuronide, CDCA-3G" [extracellular space] ⇌ "Lithocholic acid-3glucuronide, CDCA-3G" [csf]. Brain EX lca3g(e) [csf], no gene assigned.
- 2-Arachidonylglycerol [extracellular space] ⇌ 2-Arachidonylglycerol [csf]. Brain EX C13856(e) [csf], no gene assigned.
- H2O [cytosol] + ATP [cytosol] + "Hyodeoxycholic acid-6glucuronide, HDCA-6G" [cytosol] → Hydrogen Ion [cytosol] + ADP [cytosol] + Phosphate [cytosol] + "Hyodeoxycholic acid-6glucuronide, HDCA-6G" [extracellular space]. Brain_HDCA6gte, encoded by ABCC3 or ABCC3 or ABCC3.
- "Hyodeoxycholic acid-6glucuronide, HDCA-6G" [extracellular space] ⇌ "Hyodeoxycholic acid-6glucuronide, HDCA-6G" [csf]. Brain EX hdca6g(e) [csf], no gene assigned.
- H2O [cytosol] + ATP [cytosol] + "Hyodeoxycholic acid-24glucuronide, HDCA-24G" [cytosol] → Hydrogen Ion [cytosol] + ADP [cytosol] + Phosphate [cytosol] + "Hyodeoxycholic acid-24glucuronide, HDCA-24G" [extracellular space]. Brain_HDCA24gte, encoded by ABCC3 or ABCC3 or ABCC3.
- "Hyodeoxycholic acid-24glucuronide, HDCA-24G" [extracellular space] ⇌ "Hyodeoxycholic acid-24glucuronide, HDCA-24G" [csf]. Brain EX hdca24g(e) [csf], no gene assigned.
- 27-Hydroxycholesterol [cytosol] ⇌ 27-Hydroxycholesterol [extracellular space]. Brain_XOL27OHter, no gene assigned.
- 27-Hydroxycholesterol [extracellular space] ⇌ 27-Hydroxycholesterol [csf]. Brain EX xol27oh(e) [csf], no gene assigned.
- Ursodeoxycholic acid [cytosol] ⇌ Ursodeoxycholic acid [extracellular space]. Brain_HC02194ter, no gene assigned.
- Ursodeoxycholic acid [extracellular space] ⇌ Ursodeoxycholic acid [csf]. Brain EX HC02194(e) [csf], no gene assigned.
- Tauroursodeoxycholate [cytosol] ⇌ Tauroursodeoxycholate [extracellular space]. Brain_HC02195ter, no gene assigned.
- Tauroursodeoxycholate [extracellular space] ⇌ Tauroursodeoxycholate [csf]. Brain EX HC02195(e) [csf], no gene assigned.
- Glycoursodeoxycholic acid [cytosol] ⇌ Glycoursodeoxycholic acid [extracellular space]. Brain_HC02196ter, no gene assigned.
- Glycoursodeoxycholic acid [extracellular space] ⇌ Glycoursodeoxycholic acid [csf]. Brain EX HC02196(e) [csf], no gene assigned.
- Chenodeoxycholic acid [cytosol] ⇌ Chenodeoxycholic acid [extracellular space]. Brain_C02528ter, no gene assigned.
- Chenodeoxycholic acid [extracellular space] ⇌ Chenodeoxycholic acid [csf]. Brain EX C02528(e) [csf], no gene assigned.
- Cholic acid [cytosol] ⇌ Cholic acid [extracellular space]. Brain_CHOLATEter, no gene assigned.
- Cholic acid [extracellular space] ⇌ Cholic acid [csf]. Brain EX cholate(e) [csf], no gene assigned.
- "Hyodeoxycholic acid-6glucuronide, HDCA-6G" [cytosol] ⇌ "Hyodeoxycholic acid-6glucuronide, HDCA-6G" [endoplasmic reticulum]. Brain_HDCA6gtr, no gene assigned.
- "Hyodeoxycholic acid-24glucuronide, HDCA-24G" [cytosol] ⇌ "Hyodeoxycholic acid-24glucuronide, HDCA-24G" [endoplasmic reticulum]. Brain_HDCA24gtr, no gene assigned.
- Uridine diphosphate glucuronic acid + 24-Hydroxycholesterol → Uridine 5'-diphosphate + (24S)-24-Hydroxycholesterol-24glucuronide in the cytosol. Brain_XOL24OH24GSc, encoded by UGT2B7.
- H2O [cytosol] + ATP [cytosol] + (24S)-24-Hydroxycholesterol-24glucuronide [cytosol] → Hydrogen Ion [cytosol] + ADP [cytosol] + Phosphate [cytosol] + (24S)-24-Hydroxycholesterol-24glucuronide [extracellular space]. Brain_XOL24OH24Gte, encoded by ABCC3 or ABCC3 or ABCC3.
- (24S)-24-Hydroxycholesterol-24glucuronide [extracellular space] ⇌ (24S)-24-Hydroxycholesterol-24glucuronide [csf]. Brain EX xol24oh24g(e) [csf], no gene assigned.
- (24S)-24-Hydroxycholesterol-24glucuronide [cytosol] ⇌ (24S)-24-Hydroxycholesterol-24glucuronide [endoplasmic reticulum]. Brain_XOL24OH24Gtr, no gene assigned.
- 24-Hydroxycholesterol + Uridine diphosphate glucuronic acid → Uridine 5'-diphosphate + (24S)-24-Hydroxycholesterol-24glucuronide in the endoplasmic reticulum. Brain_XOL24OH24GSr, encoded by UGT2B7.
- "7Alpha,25-Dihydroxycholest-4-En-3-One" [endoplasmic reticulum] ⇌ "7Alpha,25-Dihydroxycholest-4-En-3-One" [cytosol]. Brain_M01179tc, no gene assigned.
- "7Alpha,25-Dihydroxycholest-4-En-3-One" [cytosol] → "7Alpha,25-Dihydroxycholest-4-En-3-One" [extracellular space]. Brain_M01179te, no gene assigned.
- "7Alpha,25-Dihydroxycholest-4-En-3-One" [extracellular space] ⇌ "7Alpha,25-Dihydroxycholest-4-En-3-One" [csf]. Brain EX M01179(e) [csf], no gene assigned.
- "7Alpha,26-Dihydroxycholest-4-En-3-One" [endoplasmic reticulum] ⇌ "7Alpha,26-Dihydroxycholest-4-En-3-One" [cytosol]. Brain_M00979tc, no gene assigned.
- "7Alpha,26-Dihydroxycholest-4-En-3-One" [cytosol] → "7Alpha,26-Dihydroxycholest-4-En-3-One" [extracellular space]. Brain_M00979te, no gene assigned.
- "7Alpha,26-Dihydroxycholest-4-En-3-One" [extracellular space] ⇌ "7Alpha,26-Dihydroxycholest-4-En-3-One" [csf]. Brain EX M00979(e) [csf], no gene assigned.
- 7Alpha-Hydroxy-3-Oxo-4-Cholestenoic Acid Anion [mitochondrion] ⇌ 7Alpha-Hydroxy-3-Oxo-4-Cholestenoic Acid Anion [cytosol]. Brain_CE2345tmc, no gene assigned.
- 7Alpha-Hydroxy-3-Oxo-4-Cholestenoic Acid Anion [cytosol] → 7Alpha-Hydroxy-3-Oxo-4-Cholestenoic Acid Anion [extracellular space]. Brain_CE2345te, no gene assigned.
- 7Alpha-Hydroxy-3-Oxo-4-Cholestenoic Acid Anion [extracellular space] ⇌ 7Alpha-Hydroxy-3-Oxo-4-Cholestenoic Acid Anion [csf]. Brain EX CE2345(e) [csf], no gene assigned.
- "3Beta,7Alpha-Dihydroxy-5-Cholestenoate" [mitochondrion] ⇌ "3Beta,7Alpha-Dihydroxy-5-Cholestenoate" [cytosol]. Brain_CE3038tmc, no gene assigned.
- 3Beta-Hydroxy-5-Cholestene-27-Oate [mitochondrion] ⇌ 3Beta-Hydroxy-5-Cholestene-27-Oate [cytosol]. Brain_CE1292tmc, no gene assigned.
- 3Beta-Hydroxy-5-Cholestene-27-Oate [cytosol] → 3Beta-Hydroxy-5-Cholestene-27-Oate [extracellular space]. Brain_CE1292te, no gene assigned.
- 3Beta-Hydroxy-5-Cholestene-27-Oate [extracellular space] ⇌ 3Beta-Hydroxy-5-Cholestene-27-Oate [csf]. Brain EX CE1292(e) [csf], no gene assigned.
- 3Beta-Hydroxy-5-Cholestenal [mitochondrion] ⇌ 3Beta-Hydroxy-5-Cholestenal [cytosol]. Brain_CE1298tmc, no gene assigned.
- "7-a,25-Dihydroxycholesterol" [extracellular space] ⇌ "7-a,25-Dihydroxycholesterol" [csf]. Brain EX xoltri25(e) [csf], no gene assigned.
- 24-Hydroxycholesterol [extracellular space] ⇌ 24-Hydroxycholesterol [csf]. Brain EX xol24oh(e) [csf], no gene assigned.
- 25-Hydroxycholesterol [extracellular space] ⇌ 25-Hydroxycholesterol [csf]. Brain EX xol25oh(e) [csf], no gene assigned.
- L-Dopa [extracellular space] ⇌ L-Dopa [csf]. Brain EX 34dhphe(e) [csf], no gene assigned.
- gamma-Aminobutyric acid [extracellular space] ⇌ gamma-Aminobutyric acid [csf]. Brain EX 4abut(e) [csf], no gene assigned.
- Acetone [extracellular space] ⇌ Acetone [csf]. Brain EX acetone(e) [csf], no gene assigned.
- Acetic acid [extracellular space] ⇌ Acetic acid [csf]. Brain EX ac(e) [csf], no gene assigned.
- Glycine [extracellular space] ⇌ Glycine [csf]. Brain EX gly(e) [csf], no gene assigned.
- Ascorbic acid [extracellular space] ⇌ Ascorbic acid [csf]. Brain EX ascb L(e) [csf], no gene assigned.
- AMP [extracellular space] ⇌ AMP [csf]. Brain EX amp(e) [csf], no gene assigned.
- beta-Alanine [extracellular space] ⇌ beta-Alanine [csf]. Brain EX ala B(e) [csf], no gene assigned.
- Calcium [extracellular space] ⇌ Calcium [csf]. Brain EX ca2(e) [csf], no gene assigned.
- Chloride ion [extracellular space] ⇌ Chloride ion [csf]. Brain EX cl(e) [csf], no gene assigned.
- Oxalic acid [extracellular space] ⇌ Oxalic acid [csf]. Brain EX oxa(e) [csf], no gene assigned.
- Deoxyinosine [extracellular space] ⇌ Deoxyinosine [csf]. Brain EX din(e) [csf], no gene assigned.
- Diglyceride [extracellular space] ⇌ Diglyceride [csf]. Brain EX dag hs(e) [csf], no gene assigned.
- Dehydroascorbic acid [extracellular space] ⇌ Dehydroascorbic acid [csf]. Brain EX dhdascb(e) [csf], no gene assigned.
- Deoxyuridine [extracellular space] ⇌ Deoxyuridine [csf]. Brain EX duri(e) [csf], no gene assigned.
- 17-beta-Estradiol-3-glucuronide [extracellular space] ⇌ 17-beta-Estradiol-3-glucuronide [csf]. Brain EX estradiolglc(e) [csf], no gene assigned.
- LysoPC(O-18:0) [extracellular space] ⇌ LysoPC(O-18:0) [csf]. Brain EX ak2lgchol hs(e) [csf], no gene assigned.
- Alpha-Tocopherol [extracellular space] ⇌ Alpha-Tocopherol [csf]. Brain EX avite1(e) [csf], no gene assigned.
- Guanosine [extracellular space] ⇌ Guanosine [csf]. Brain EX gsn(e) [csf], no gene assigned.
- "Hyaluronan biosynthesis, precursor 1" [extracellular space] ⇌ "Hyaluronan biosynthesis, precursor 1" [csf]. Brain EX ha pre1(e) [csf], no gene assigned.
- Histamine [extracellular space] ⇌ Histamine [csf]. Brain EX hista(e) [csf], no gene assigned.
- L-Homoserine [extracellular space] ⇌ L-Homoserine [csf]. Brain EX hom L(e) [csf], no gene assigned.
- Tetracosanoic acid [extracellular space] ⇌ Tetracosanoic acid [csf]. Brain EX lgnc(e) [csf], no gene assigned.
- PC(18:1(9Z)e/2:0) [extracellular space] ⇌ PC(18:1(9Z)e/2:0) [csf]. Brain EX paf hs(e) [csf], no gene assigned.
- R Total [extracellular space] ⇌ R Total [csf]. Brain EX Rtotal(e) [csf], no gene assigned.
- D-Serine [extracellular space] ⇌ D-Serine [csf]. Brain EX ser D(e) [csf], no gene assigned.
- Thyroxine [extracellular space] ⇌ Thyroxine [csf]. Brain EX thyox L(e) [csf], no gene assigned.
- Liothyronine [extracellular space] ⇌ Liothyronine [csf]. Brain EX triodthy(e) [csf], no gene assigned.
- Cholesterol Ester [extracellular space] ⇌ Cholesterol Ester [csf]. Brain EX xolest2 hs(e) [csf], no gene assigned.
- Fe3+ [extracellular space] ⇌ Fe3+ [csf]. Brain EX fe3(e) [csf], no gene assigned.
- Alpha-Lactose [extracellular space] ⇌ Alpha-Lactose [csf]. Brain EX lcts(e) [csf], no gene assigned.
- Uridine [extracellular space] ⇌ Uridine [csf]. Brain EX uri(e) [csf], no gene assigned.
- Urea [extracellular space] ⇌ Urea [csf]. Brain EX urea(e) [csf], no gene assigned.
- Putrescine [extracellular space] ⇌ Putrescine [csf]. Brain EX ptrc(e) [csf], no gene assigned.
- Lithocholyltaurine [extracellular space] ⇌ Lithocholyltaurine [csf]. Brain EX HC02192(e) [csf], no gene assigned.
- Lithocholic acid glycine conjugate [extracellular space] ⇌ Lithocholic acid glycine conjugate [csf]. Brain EX HC02193(e) [csf], no gene assigned.
- Glutathionyl-Leuc4 [extracellular space] ⇌ Glutathionyl-Leuc4 [csf]. Brain EX HC02199(e) [csf], no gene assigned.
- "1-(S-Glutathionyl)-2,4-Dinitrobenzene" [extracellular space] ⇌ "1-(S-Glutathionyl)-2,4-Dinitrobenzene" [csf]. Brain EX HC02200(e) [csf], no gene assigned.
- S-Glutathionyl-Ethacrynic-Acid [extracellular space] ⇌ S-Glutathionyl-Ethacrynic-Acid [csf]. Brain EX HC02201(e) [csf], no gene assigned.
- Zinc (II) ion [extracellular space] ⇌ Zinc (II) ion [csf]. Brain EX zn2(e) [csf], no gene assigned.
- Pyruvic acid [extracellular space] ⇌ Pyruvic acid [csf]. Brain EX pyr(e) [csf], no gene assigned.
- Sulfolithocholylglycine [extracellular space] ⇌ Sulfolithocholylglycine [csf]. Brain EX HC02197(e) [csf], no gene assigned.
- Taurolithocholic acid 3-sulfate [extracellular space] ⇌ Taurolithocholic acid 3-sulfate [csf]. Brain EX HC02198(e) [csf], no gene assigned.
- Reverse-triiodthyronine [extracellular space] ⇌ Reverse-triiodthyronine [csf]. Brain EX HC02187(e) [csf], no gene assigned.
- 4-Hydroxyproline [extracellular space] ⇌ 4-Hydroxyproline [csf]. Brain EX 4hpro LT(e) [csf], no gene assigned.
- Hydroxide [extracellular space] ⇌ Hydroxide [csf]. Brain EX oh1(e) [csf], no gene assigned.
- "6Z,9Z-Octadecadienoylcarnitine" [extracellular space] ⇌ "6Z,9Z-Octadecadienoylcarnitine" [csf]. Brain EX lneldccrn(e) [csf], no gene assigned.
- Oleoylcarnitine [extracellular space] ⇌ Oleoylcarnitine [csf]. Brain EX odecrn(e) [csf], no gene assigned.
- L-Palmitoylcarnitine [extracellular space] ⇌ L-Palmitoylcarnitine [csf]. Brain EX pmtcrn(e) [csf], no gene assigned.
- Palmitoleoyl-Carnitine [extracellular space] ⇌ Palmitoleoyl-Carnitine [csf]. Brain EX hdcecrn(e) [csf], no gene assigned.
- 1-Pentadecanoylglycerophosphoethanolamine (C15:0 Pe) [extracellular space] ⇌ 1-Pentadecanoylglycerophosphoethanolamine (C15:0 Pe) [csf]. Brain EX pe15 hs(e) [csf], no gene assigned.
- 15(S)-Hydroxyeicosatrienoic acid [extracellular space] ⇌ 15(S)-Hydroxyeicosatrienoic acid [csf]. Brain EX CE2537(e) [csf], no gene assigned.
- Sphingomyelin [extracellular space] ⇌ Sphingomyelin [csf]. Brain EX sphmyln hs(e) [csf], no gene assigned.
- Glutaric acid [extracellular space] ⇌ Glutaric acid [csf]. Brain EX glutar(e) [csf], no gene assigned.
- 2-Hydroxy-Glutarate [extracellular space] ⇌ 2-Hydroxy-Glutarate [csf]. Brain EX 2hydog(e) [csf], no gene assigned.
- Selenomethionine [extracellular space] ⇌ Selenomethionine [csf]. Brain EX selmeth(e) [csf], no gene assigned.
- Trans-Hexadec-2-Enoyl Carnitine [extracellular space] ⇌ Trans-Hexadec-2-Enoyl Carnitine [csf]. Brain EX hdd2crn(e) [csf], no gene assigned.
- D-Glucosyl-N-Acylsphingosine [extracellular space] ⇌ D-Glucosyl-N-Acylsphingosine [csf]. Brain EX gluside hs(e) [csf], no gene assigned.
- Gm1B [extracellular space] ⇌ Gm1B [csf]. Brain EX gm1b hs(e) [csf], no gene assigned.
- Gd1B [extracellular space] ⇌ Gd1B [csf]. Brain EX gd1b hs(e) [csf], no gene assigned.
- Gt1B [extracellular space] ⇌ Gt1B [csf]. Brain EX gt1b hs(e) [csf], no gene assigned.
- "1,1-Dimethylbiguanide" [extracellular space] ⇌ "1,1-Dimethylbiguanide" [csf]. Brain EX M02467(e) [csf], no gene assigned.
- "12-Dehydrocholic acid; 12-Oxodeoxycholic acid; 12oxo-3alpha,7alpha-Dihydroxy-5beta-cholan-24-oic acid" [extracellular space] ⇌ "12-Dehydrocholic acid; 12-Oxodeoxycholic acid; 12oxo-3alpha,7alpha-Dihydroxy-5beta-cholan-24-oic acid" [csf]. Brain EX 12dhchol(e) [csf], no gene assigned.
- 3-Dehydrochenodeoxychollyc acid; 7oxo-3alpha-hydroxy-5beta-cholan-24-oic acid [extracellular space] ⇌ 3-Dehydrochenodeoxychollyc acid; 7oxo-3alpha-hydroxy-5beta-cholan-24-oic acid [csf]. Brain EX 3dhcdchol(e) [csf], no gene assigned.
- "3-Dehydrocholic acid; 3oxo-7alpha,12alpha-Dihydroxy-5beta-cholan-24-oic acid" [extracellular space] ⇌ "3-Dehydrocholic acid; 3oxo-7alpha,12alpha-Dihydroxy-5beta-cholan-24-oic acid" [csf]. Brain EX 3dhchol(e) [csf], no gene assigned.
- 7-Dehydrochenodeoxycholic acid; 7oxo-3alpha-hydroxy-5beta-cholan-24-oic acid [extracellular space] ⇌ 7-Dehydrochenodeoxycholic acid; 7oxo-3alpha-hydroxy-5beta-cholan-24-oic acid [csf]. Brain EX 7dhcdchol(e) [csf], no gene assigned.
- "7-Dehydrocholic acid; 7-Oxodeoxycholic acid; 7oxo-3alpha,12alpha-Dihydroxy-5beta-cholan-24-oic acid" [extracellular space] ⇌ "7-Dehydrocholic acid; 7-Oxodeoxycholic acid; 7oxo-3alpha,12alpha-Dihydroxy-5beta-cholan-24-oic acid" [csf]. Brain EX 7dhchol(e) [csf], no gene assigned.
- Coprostanol [extracellular space] ⇌ Coprostanol [csf]. Brain EX coprost(e) [csf], no gene assigned.
- "Isochenodeoxycholic acid; 3beta,7alpha-Dihydroxy-5beta-cholanic acid" [extracellular space] ⇌ "Isochenodeoxycholic acid; 3beta,7alpha-Dihydroxy-5beta-cholanic acid" [csf]. Brain EX icdchol(e) [csf], no gene assigned.
- "Isochenodeoxycholic acid; 3beta,7alpha,12alpha-Trihydroxy-5beta-cholanic acid" [extracellular space] ⇌ "Isochenodeoxycholic acid; 3beta,7alpha,12alpha-Trihydroxy-5beta-cholanic acid" [csf]. Brain EX isochol(e) [csf], no gene assigned.
- "Ursocholic acid; 3alpha,7beta,12alpha-Trihydroxy-5beta-cholan-24-oic acid; 3alpha,7beta,12alpha-Trihydroxy-5beta-cholanic acid; 7beta-Hydroxyisocholic acid; 7-Epicholic acid" [extracellular space] ⇌ "Ursocholic acid; 3alpha,7beta,12alpha-Trihydroxy-5beta-cholan-24-oic acid; 3alpha,7beta,12alpha-Trihydroxy-5beta-cholanic acid; 7beta-Hydroxyisocholic acid; 7-Epicholic acid" [csf]. Brain EX uchol(e) [csf], no gene assigned.
- Uridine 5'-diphosphate [extracellular space] ⇌ Uridine 5'-diphosphate [csf]. Brain EX udp(e) [csf], no gene assigned.
- Uridine 5'-monophosphate [extracellular space] ⇌ Uridine 5'-monophosphate [csf]. Brain EX ump(e) [csf], no gene assigned.
- Uridine triphosphate [extracellular space] ⇌ Uridine triphosphate [csf]. Brain EX utp(e) [csf], no gene assigned.
- "1-Linoleoylglycerophosphoethanolamine (Delta 9,12)" [extracellular space] ⇌ "1-Linoleoylglycerophosphoethanolamine (Delta 9,12)" [csf]. Brain EX pelinl hs(e) [csf], no gene assigned.
- Tyramine [extracellular space] ⇌ Tyramine [csf]. Brain EX tym(e) [csf], no gene assigned.
- L-Kynurenine [extracellular space] ⇌ L-Kynurenine [csf]. Brain EX Lkynr(e) [csf], no gene assigned.
- 5-Hydroxy-L-tryptophan [extracellular space] ⇌ 5-Hydroxy-L-tryptophan [csf]. Brain EX 5htrp(e) [csf], no gene assigned.
- lipid_membrane → 0.023315 1-Phosphatidyl-1D-Myo-Inositol + 0.154463 Phosphatidylcholine + 0.055374 Phosphatidylethanolamine + 0.020401 Cholesterol + 0.002914 Phosphatidylglycerol + 0.011658 Cardiolipin + 0.005829 Phosphatidylserine + 0.017486 Sphingomyelin in the cytosol. Brain LIPID DEGRx, no gene assigned.
- proteome → 0.385872 L-Glutamic acid + 0.279425 L-Asparagine + 0.505626 L-Alanine + 0.046571 L-Cysteine + 0.325996 L-Glutamine + 0.538891 Glycine + 0.392525 L-Serine + 0.31269 L-Threonine + 0.592114 L-Lysine + 0.35926 L-Arginine + 0.352607 L-Aspartic acid + 0.153018 L-Methionine + 0.126406 L-Histidine + 0.286078 L-Isoleucine + 0.545544 L-Leucine + 0.259466 L-Phenylalanine + 0.159671 L-Tyrosine + 0.412484 L-Proline + 0.013306 L-Tryptophan + 0.352607 L-Valine in the cytosol. Brain PROTEOME DEGRx, no gene assigned.
- transcriptome → 0.053446 AMP + 0.039036 Cytidine monophosphate + 0.036117 Guanosine monophosphate + 0.053446 Uridine 5'-monophosphate in the cytosol. Brain TRANSCRIPTOME DEGRx, no gene assigned.